Xenobiotics metabolism in Lactobacillus gasseri 202 4
Subsystem of AGORA2 Lactobacillus gasseri 202 4, a genome-scale metabolic model of Lactobacillus gasseri 202 4, version 2.01. It holds 16 reactions and 15 genes.
Reactions are grouped by the subsystem they have in other AGORA2 strains.

reaction | equation | compartment | EC | gene rule | PMID
AMMCL: 2-Aryl-2-methylmalonate carboxy-lyase | 2-Aryl-2-methylmalonate + H+ <=> 2-Arylpropionate + CO2 | cytoplasm | - | HMPREF0890_RS01200 or WP_003650515.1 | -
APOR: alcophosphamide:NAD+ oxidoreductase | Aldophosphamide + H+ + NADH <=> Alcophosphamide + NAD+ | cytoplasm | - | HMPREF0890_RS02580 | -
CLPOR: cis-3-Chloro-2-propene-1-ol:NAD+ oxidoreductase | cis-3-Chloro-2-propene-1-ol + NAD+ <=> cis-3-Chloroallyl aldehyde + H+ + NADH | cytoplasm | - | HMPREF0890_RS02580 | -
CMZNH: Cyromazine hydrolase | Cyclopropylmelamine + H2O + H+ <=> N-Cyclopropylammeline + Ammonium | cytoplasm | - | WP_003647417.1 or HMPREF0890_RS01795 | -
CPAMLNH: N-Cyclopropylammeline Hydrolase | N-Cyclopropylammeline + H2O + H+ <=> N-Cyclopropylammelide + Ammonium | cytoplasm | - | WP_003647417.1 or HMPREF0890_RS01795 | -
CPALDH: N-Cyclopropylammelide Hydrolase | N-Cyclopropylammelide + H2O + H+ <=> Cyanuric acid + Cyclopropylamine | cytoplasm | - | HMPREF0890_RS01795 or WP_003647417.1 | -
DCMTHCL: Dichloromethane chloride-lyase (chloride-hydrolysing) | Dichloromethane + H2O <=> 2 Hydrochloric Acid + formaldehyde | cytoplasm | - | WP_003646967.1 | -
DOFCAH: 5-deoxy-5-fluorocytidine aminohydrolase | 5-Deoxy-5-fluorocytidine + H2O + H+ <=> 5-Deoxy-5-fluorouridine + Ammonium | cytoplasm | - | HMPREF0890_RS00395 | -
HBPSSH: 2-hydroxybiphenyl-2-sulfinate sulfohydrolase | H2O + 2-(2-Hydroxyphenyl)benzenesulfinate <=> 2-Hydroxybiphenyl + H+ + Sulfite | cytoplasm | - | HMPREF0890_RS01855 | -
HMR_7038: Trichloroethanol:NAD+ Oxidoreductase | Chloral Hydrate + H+ + NADH => Trichloroethanol + H2O + NAD+ | cytoplasm | 1.1.1.1 | HMPREF0890_RS02580 | -
HPTHOOR: 4-hydroxy-5-phenyltetrahydro-1,3-oxazin-2-one:NAD+ oxidoreductase | 4-Hydroxy-5-phenyltetrahydro-1,3-oxazin-2-one + NAD+ <=> 5-Phenyl-1,3-oxazinane-2,4-dione + H+ + NADH | cytoplasm | - | HMPREF0890_RS02580 | -
MDOCPPT: ATP:5-methyldeoxycytidine-5-phosphate phosphotransferase | ATP + Deoxy-5-methylcytidylate <=> 5-Methyldeoxycytidine diphosphate + ADP | cytoplasm | - | WP_003647488.1 | -
PPDMCOR: 2-phenyl-1,3-propanediol monocarbamate:NAD+ oxidoreductase | 2-Phenyl-1,3-propanediol monocarbamate + NAD+ <=> 3-Carbamoyl-2-phenylpropionaldehyde + H+ + NADH | cytoplasm | - | HMPREF0890_RS02580 | -
SMCNPT: ATP:streptomycin 6-phosphotransferase | ATP + Streptomycin <=> ADP + Streptomycin 6-phosphate | cytoplasm | - | WP_003648166.1 or HMPREF0890_RS01360 or WP_003648165.1 or HMPREF0890_RS01365 | -
TCLPOR: trans-3-Chloro-2-propene-1-ol:NAD+ oxidoreductase | NAD+ + trans-3-Chloro-2-propene-1-ol <=> H+ + NADH + trans-3-Chloroallyl aldehyde | cytoplasm | - | HMPREF0890_RS02580 | -
VMCNPT: ATP:viomycin O-phosphotransferase | ATP + Viomycin <=> ADP + H+ + O-Phosphoviomycin | cytoplasm | - | WP_003650376.1 or WP_003646854.1 | -